GCF_964084875.1_Leuconostoc_carnosum_A1b-VegA_protein_gapfilled_noO2_appliedMedium (Shinzen31/models_gapfilled): Phenylalanine, tyrosine and tryptophan biosynthesis
Organism: an organism or community that the file does not name
14 reactions and 8 genes.
The model file names no subsystems; reactions are grouped by the subsystem or pathway that their identifiers have in BiGG, VMH, KEGG or MetaCyc, so a group may be only a fragment of its pathway.

- Quinate + NAD <-> 5-Dehydroquinate + NADH + H+ in the cytosol. L-quinate:NAD+ 3-oxidoreductase (EC 1.1.1.24, 1.1.1.282), encoded by WP_150280516.1.
- NADP + Quinate <-> NADPH + H+ + 5-Dehydroquinate in the cytosol. L-quinate:NADP+ 3-oxidoreductase (EC 1.1.1.282), encoded by WP_150280516.1.
- 5-Dehydroquinate -> H2O + 3-Dehydroshikimate in the cytosol. 3-Dehydroquinate hydro-lyase (EC 4.2.1.10), encoded by WP_150280724.1.
- Shikimate + NADP <-> 3-Dehydroshikimate + NADPH + H+ in the cytosol. Shikimate:NADP+ 3-oxidoreductase (EC 1.1.1.25, 1.1.1.282), encoded by WP_150280516.1.
- NAD + Shikimate <-> NADH + H+ + 3-Dehydroshikimate in the cytosol. shikimate:NAD+ 3-oxidoreductase (EC 1.1.1.-, 1.1.1.282), encoded by WP_150280516.1.
- H2O + Phosphoenolpyruvate + D-Erythrose4-phosphate -> Phosphate + DAHP in the cytosol. Phosphoenolpyruvate:D-erythrose-4-phosphate C-(1-carboxyvinyl)transferase (phosphate hydrolysing, 2-carboxy-2-oxoethyl-forming) (EC 2.5.1.54, 4.1.2.15), encoded by WP_150280515.1.
- DAHP -> Phosphate + 5-Dehydroquinate in the cytosol. 2-Dehydro-3-deoxy-D-arabino-heptonate 7-phosphate phosphate-lyase (cyclyzing) (EC 4.2.3.4), encoded by WP_150280514.1.
- ATP + Shikimate -> ADP + H+ + 3-phosphoshikimate in the cytosol. ATP:shikimate 3-phosphotransferase (EC 2.7.1.71), encoded by WP_150280510.1.
- 3-phosphoshikimate + Phosphoenolpyruvate <-> Phosphate + 5-O--1-Carboxyvinyl-3-phosphoshikimate in the cytosol. Phosphoenolpyruvate:3-phosphoshikimate 5-O-(1-carboxyvinyl)-transferase (EC 2.5.1.19), encoded by WP_150280512.1.
- 5-O--1-Carboxyvinyl-3-phosphoshikimate -> Chorismate + Phosphate in the cytosol. 5-O-(1-Carboxyvinyl)-3-phosphoshikimate phosphate-lyase (chorismate-forming) (EC 4.2.3.5), encoded by WP_150280513.1.
- Chorismate -> Prephenate in the cytosol. Chorismate pyruvatemutase (EC 5.4.99.5), encoded by WP_150280510.1.
- Prephenate + H+ -> Phenylpyruvate + H2O + CO2 in the cytosol. prephenate hydro-lyase (decarboxylating; phenylpyruvate-forming) (EC 4.2.1.51, 4.2.1.91), encoded by WP_150280510.1.
- NAD + Prephenate -> NADH + CO2 + p-hydroxyphenylpyruvate in the cytosol. Prephenate:NAD+ oxidoreductase(decarboxylating) (EC 1.3.1.12), encoded by WP_150280511.1 or WP_150280512.1.
- NADP + Prephenate -> NADPH + CO2 + p-hydroxyphenylpyruvate in the cytosol. Prephenate:NADP+ oxidoreductase(decarboxylating) (EC 1.3.1.13), encoded by WP_150280511.1.

Genes: WP_150280516.1, WP_150280513.1, WP_150280510.1, WP_150280511.1, WP_150280512.1, WP_150280724.1, WP_150280514.1, WP_150280515.1